A KEGG organism pathway
Organism: Marinomonas rhizomae (Prokaryotes > Bacteria > other Gammaproteobacteria > Marinomonas)
Derived from the reference map by orthology, which does not show that the pathway is active here.
Only part of this genome's gene assignments is listed here. (part 6 of 6)

[Further reactions]
Cellobiose <=> D-Glucose. Cellobiose + H2O <=> 2 D-Glucose (R00306, EC 3.2.1.21). Catalysed by beta-glucosidase: KDW99_19510.
Cellodextrin <=> Cellobiose. Cellodextrin + (n-2) H2O <=> (n-2) D-Glucose + Cellobiose (R02887, EC 3.2.1.21). Catalysed by beta-glucosidase: KDW99_19510.
beta-D-Glucoside <=> D-Glucose. beta-D-Glucoside + H2O <=> D-Glucose + ROH (R03527, EC 3.2.1.21). Catalysed by beta-glucosidase: KDW99_19510.
L-Arabinonate <=> 2-Dehydro-3-deoxy-L-arabinonate. L-Arabinonate <=> 2-Dehydro-3-deoxy-L-arabinonate + H2O (R02522, EC 4.2.1.25). Catalysed by L-arabonate dehydrase: KDW99_18690.
O-Succinyl-L-homoserine <=> L-Homocysteine. O-Succinyl-L-homoserine + Hydrogen sulfide <=> L-Homocysteine + Succinate (R01288, EC 2.5.1.-). Catalysed by O-succinylhomoserine sulfhydrylase: KDW99_11185.
4-Hydroxybenzoyl-CoA <=> 4-Hydroxybenzoate. 4-Hydroxybenzoyl-CoA + H2O <=> 4-Hydroxybenzoate + CoA (R01301, EC 3.1.2.23). Catalysed by 4-hydroxybenzoyl-CoA thioesterase: KDW99_13935.
3-Hydroxyanthranilate <=> Cinnavalininate. 2 3-Hydroxyanthranilate + 4 Oxygen <=> Cinnavalininate + 2 Superoxide + 2 Hydrogen peroxide + 2 H+ (R02670, EC 1.11.1.21). Catalysed by catalase-peroxidase: katG.
Nicotinate D-ribonucleotide <=> Deamino-NAD+. Deamino-NAD+ + H2O <=> AMP + Nicotinate D-ribonucleotide (R03004, EC 3.6.1.22, 3.6.1.9). Catalysed by NAD+ diphosphatase: nudC (KDW99_03655); nucleoside triphosphate diphosphatase: mazG.
Nicotinate D-ribonucleotide <=> Nicotinate D-ribonucleoside. Nicotinate D-ribonucleotide + H2O <=> Nicotinate D-ribonucleoside + Orthophosphate (R03346, EC 3.1.3.5). Catalysed by 5'/3'-nucleotidase: surE; 5'-nucleotidase / UDP-sugar diphosphatase: KDW99_19805.
NAD+ <=> NADP+. NADPH + NAD+ <=> NADP+ + NADH (R00112, EC 1.6.1.1). Catalysed by NAD(P) transhydrogenase: sthA (KDW99_12630).
dGDP <=> dGTP. dGTP + Pyruvate <=> dGDP + Phosphoenolpyruvate (R01858, EC 2.7.1.40). Catalysed by pyruvate kinase: pyk.
dGDP <=> dGMP. ATP + dGMP <=> ADP + dGDP (R02090, EC 2.7.4.8). Catalysed by guanylate kinase: gmk.
dCDP <=> dCMP. ATP + dCMP <=> ADP + dCDP (R01665, EC 2.7.4.25). Catalysed by CMP/dCMP kinase: cmk.
L-Alanine <=> D-Alanine (R00401, EC 5.1.1.1). Catalysed by alanine racemase: alr (KDW99_16920).
Formate <=> CO2. Formate + NAD+ <=> H+ + CO2 + NADH (R00519, EC 1.17.1.9). Catalysed by formate dehydrogenase major subunit: fdhF (KDW99_10445); formate dehydrogenase subunit gamma: KDW99_10455.
Indole <=> L-Tryptophan. L-Serine + Indole <=> L-Tryptophan + H2O (R00674, EC 4.2.1.20). Catalysed by tryptophan synthase alpha chain: trpA; tryptophan synthase beta chain: trpB.
Pyridoxal phosphate <=> Pyridoxamine phosphate. Pyridoxamine phosphate + H2O + Oxygen <=> Pyridoxal phosphate + Ammonia + Hydrogen peroxide (R00277, EC 1.4.3.5). Catalysed by pyridoxamine 5'-phosphate oxidase: pdxH.
2-Dehydro-3-deoxy-D-gluconate <=> (4S)-4,6-Dihydroxy-2,5-dioxohexanoate. 2-Dehydro-3-deoxy-D-gluconate + NAD+ <=> (4S)-4,6-Dihydroxy-2,5-dioxohexanoate + NADH + H+ (R01542, EC 1.1.1.127). Catalysed by 2-dehydro-3-deoxy-D-gluconate 5-dehydrogenase: kduD (KDW99_17205).
O-Phospho-L-serine <=> L-Cysteine. O-Phospho-L-serine + Hydrogen sulfide <=> L-Cysteine + Orthophosphate (R07274, EC 2.5.1.47). Catalysed by cysteine synthase: cysK.
Thiamine <=> 5-(2-Hydroxyethyl)-4-methylthiazole + 4-Amino-5-hydroxymethyl-2-methylpyrimidine. Thiamine + H2O <=> 4-Amino-5-hydroxymethyl-2-methylpyrimidine + 5-(2-Hydroxyethyl)-4-methylthiazole + H+ (R02133, EC 3.5.99.2). Catalysed by thiaminase (transcriptional activator TenA): tenA (KDW99_18910).
4-Amino-5-aminomethyl-2-methylpyrimidine <=> 4-Amino-5-hydroxymethyl-2-methylpyrimidine. 4-Amino-5-aminomethyl-2-methylpyrimidine + H2O <=> 4-Amino-5-hydroxymethyl-2-methylpyrimidine + Ammonia (R09993, EC 3.5.99.2). Catalysed by thiaminase (transcriptional activator TenA): tenA.
Thymine <=> Thymidine. Thymidine + Orthophosphate <=> Thymine + 2-Deoxy-D-ribose 1-phosphate (R01570, EC 2.4.2.2). Catalysed by purine/pyrimidine-nucleoside phosphorylase: KDW99_12725.
Thymidine <=> dTMP. ATP + Thymidine <=> ADP + dTMP (R01567, EC 2.7.1.21). Catalysed by thymidine kinase: KDW99_06900.
dTTP <=> dTMP. dTTP + H2O <=> dTMP + Diphosphate (R11323, EC 3.6.1.9, 3.6.1.-). Catalysed by nucleoside triphosphate diphosphatase: mazG; nucleoside triphosphate pyrophosphatase: maf.
dTMP <=> Thymine. dTMP + H2O <=> Thymine + 2-Deoxy-D-ribose 1-phosphate (R12956, EC 3.2.2.10). Catalysed by pyrimidine/purine-5'-nucleotide nucleosidase: KDW99_03640.
Thymidine <=> dTMP. dTMP + H2O <=> Thymidine + Orthophosphate (R01569, EC 3.1.3.5, 3.1.3.-). Catalysed by 5'/3'-nucleotidase: surE; pyrimidine 5'-nucleotidase: yjjG; 5'-nucleotidase / UDP-sugar diphosphatase: KDW99_19805.
7,8-Diaminononanoate <=> 8-Amino-7-(carboxyamino)nonanoate. 7,8-Diaminononanoate + CO2 <=> 8-Amino-7-(carboxyamino)nonanoate (R12933, EC 6.3.3.3). Catalysed by dethiobiotin synthetase: bioD.
3-Hydroxypimeloyl-CoA <=> 3-Oxopimeloyl-CoA. 3-Hydroxypimeloyl-CoA + NAD+ <=> 3-Oxopimeloyl-CoA + NADH + H+ (R05305, EC 1.1.1.35). Catalysed by 3-hydroxyacyl-CoA dehydrogenase / enoyl-CoA hydratase / 3-hydroxybutyryl-CoA epimerase / enoyl-CoA isomerase: fadB.
3-Oxopimeloyl-CoA <=> Glutaryl-CoA. 3-Oxopimeloyl-CoA + CoA <=> Glutaryl-CoA + Acetyl-CoA (R05586, EC 2.3.1.16). Catalysed by acetyl-CoA acyltransferase: fadA.
Urea <=> HCO3-. Urea + 2 H2O <=> HCO3- + 2 Ammonia (R13420, EC 3.5.1.5). Catalysed by urease subunit alpha: ureC (KDW99_16805); urease subunit beta: KDW99_16810; urease subunit gamma: KDW99_16815.
HCO3- <=> CO2. HCO3- + H+ <=> CO2 + H2O (R10092, EC 4.2.1.1). Catalysed by carbonic anhydrase: can (KDW99_12455).
Tetrahydrobiopterin <=> 7,8-Dihydrobiopterin. Tetrahydrobiopterin + NADP+ <=> 7,8-Dihydrobiopterin + NADPH + H+ (R11765, EC 1.5.1.3). Catalysed by dihydrofolate reductase: folA.
O-Acetyl-L-serine <=> S-Sulfo-L-cysteine. O-Acetyl-L-serine + Thiosulfate <=> S-Sulfo-L-cysteine + Acetate (R03132, EC 2.5.1.144). Catalysed by S-sulfo-L-cysteine synthase (O-acetyl-L-serine-dependent): cysM (KDW99_05345).
Naringenin <=> Naringenin 7-O-beta-D-glucoside. Naringenin 7-O-beta-D-glucoside + H2O <=> Naringenin + beta-D-Glucose (R13081, EC 3.2.1.21). Catalysed by beta-glucosidase: KDW99_19510.
Tyramine <=> 4-Hydroxyphenylacetaldehyde. Tyramine + H2O + Oxygen <=> 4-Hydroxyphenylacetaldehyde + Ammonia + Hydrogen peroxide (R02382, EC 1.4.3.-). Catalysed by tyramine oxidase subunit A: KDW99_14175.
Ectoine <=> 5-Hydroxyectoine. Ectoine + 2-Oxoglutarate + Oxygen <=> 5-Hydroxyectoine + Succinate + CO2 (R08050, EC 1.14.11.55). Catalysed by ectoine hydroxylase: thpD (KDW99_05105).
(S)-4-Hydroxymandelonitrile <=> Dhurrin. Dhurrin + H2O <=> (S)-4-Hydroxymandelonitrile + beta-D-Glucose (R10035, EC 3.2.1.21). Catalysed by beta-glucosidase: KDW99_19510.
Reduced FMN <=> Dimethylbenzimidazole. Reduced FMN + Oxygen <=> Dimethylbenzimidazole + D-Erythrose 4-phosphate + H2O (R09083, EC 1.13.11.79). Catalysed by 5,6-dimethylbenzimidazole synthase: bluB (KDW99_06260).
2-Hydroxyhepta-2,4-dienedioate <=> 2,4-Dihydroxyhept-2-enedioate. 2-Hydroxyhepta-2,4-dienedioate + H2O <=> 2,4-Dihydroxyhept-2-enedioate (R06897, EC 4.2.1.-). Catalysed by 2-oxo-hept-3-ene-1,7-dioate hydratase: hpaH (KDW99_14235).
2-Oxohept-3-enedioate <=> 2,4-Dihydroxyhept-2-enedioate. 2-Oxohept-3-enedioate + H2O <=> 2,4-Dihydroxyhept-2-enedioate (R04132, EC 4.2.1.-). Catalysed by 2-oxo-hept-3-ene-1,7-dioate hydratase: hpaH.
Formaldehyde <=> Formate. Formaldehyde + NAD+ + H2O <=> Formate + NADH + H+ (R00604, EC 1.2.1.46). Catalysed by glutathione-independent formaldehyde dehydrogenase: fdhA (KDW99_14115).
S-Formylglutathione <=> Formate. S-Formylglutathione + H2O <=> Formate + Glutathione (R00527, EC 3.1.2.12). Catalysed by S-formylglutathione hydrolase: fghA (KDW99_16960).
Dopamine <=> 3,4-Dihydroxyphenylacetaldehyde. Dopamine + H2O + Oxygen <=> 3,4-Dihydroxyphenylacetaldehyde + Ammonia + Hydrogen peroxide (R04300, EC 1.4.3.-). Catalysed by tyramine oxidase subunit A: KDW99_14175.
Propanoate <=> Propanoyl-CoA. ATP + Propanoate + CoA <=> AMP + Diphosphate + Propanoyl-CoA (R00925, EC 6.2.1.1). Catalysed by acetyl-CoA synthetase: acs.
Agmatine <=> N-Carbamoylputrescine. Agmatine + H2O <=> N-Carbamoylputrescine + Ammonia (R01416, EC 3.5.3.12). Catalysed by agmatine deiminase: aguA (KDW99_06480).
N-Carbamoylputrescine <=> Putrescine. N-Carbamoylputrescine + H2O <=> Putrescine + CO2 + Ammonia (R01152, EC 3.5.1.53). Catalysed by N-carbamoylputrescine amidase: aguB (KDW99_07140).
Carboxyspermidine <=> Spermidine. Carboxyspermidine <=> Spermidine + CO2 (R09081, EC 4.1.1.96). Catalysed by carboxynorspermidine decarboxylase: nspC.
3,4-Dihydroxymandelaldehyde <=> 3,4-Dihydroxyphenylethyleneglycol. 3,4-Dihydroxyphenylethyleneglycol + NAD+ <=> 3,4-Dihydroxymandelaldehyde + NADH + H+ (R04880, EC 1.1.1.1). Catalysed by alcohol dehydrogenase: KDW99_01015; alcohol dehydrogenase, propanol-preferring: adhP.
Creatinine <=> N-Methylhydantoin. Creatinine + H2O <=> N-Methylhydantoin + Ammonia (R02922, EC 3.5.4.21). Catalysed by cytosine/creatinine deaminase: KDW99_08170, codA.
L-Glutamate 5-semialdehyde <=> L-Glutamate. L-Glutamate 5-semialdehyde + NAD+ + H2O <=> L-Glutamate + NADH + H+ (R00245, EC 1.2.1.88). Catalysed by RHH-type transcriptional regulator, proline utilization regulon repressor / proline dehydrogenase / delta 1-pyrroline-5-carboxylate dehydrogenase: putA.
3'-Phosphoadenylyl sulfate <=> Adenylyl sulfate. 3'-Phosphoadenylyl sulfate + H2O <=> Adenylyl sulfate + Orthophosphate (R00508, EC 3.1.3.7). Catalysed by 3'(2'), 5'-bisphosphate nucleotidase: cysQ (KDW99_00130).
Arabinan <=> L-Arabinose. Arabinan + H2O <=> Arabinan + L-Arabinose (R01762, EC 3.2.1.55). Catalysed by alpha-L-arabinofuranosidase: KDW99_12410.
sn-Glycerol 3-phosphate <=> Glycerone phosphate. sn-Glycerol 3-phosphate + NAD+ <=> Glycerone phosphate + NADH + H+ (R00842, EC 1.1.1.94). Catalysed by glycerol-3-phosphate dehydrogenase (NAD(P)+): KDW99_09605.
sn-Glycerol 3-phosphate <=> Glycerone phosphate. sn-Glycerol 3-phosphate + NADP+ <=> Glycerone phosphate + NADPH + H+ (R00844, EC 1.1.1.94). Catalysed by glycerol-3-phosphate dehydrogenase (NAD(P)+): KDW99_09605.
sn-Glycerol 3-phosphate <=> Glycerol. ATP + Glycerol <=> ADP + sn-Glycerol 3-phosphate (R00847, EC 2.7.1.30). Catalysed by glycerol kinase: glpK (KDW99_17915).
sn-Glycerol 3-phosphate <=> Glycerone phosphate. sn-Glycerol 3-phosphate + FAD <=> Glycerone phosphate + FADH2 (R00848, EC 1.1.5.3). Catalysed by glycerol-3-phosphate dehydrogenase: glpD (KDW99_17925).
1,2-Diacyl-sn-glycerol <=> Phosphatidate. ATP + 1,2-Diacyl-sn-glycerol <=> ADP + Phosphatidate (R02240, EC 2.7.1.107). Catalysed by diacylglycerol kinase (ATP): KDW99_19180.
N-Acetyl-D-glucosamine 6-phosphate <=> D-Glucosamine 6-phosphate. N-Acetyl-D-glucosamine 6-phosphate + H2O <=> D-Glucosamine 6-phosphate + Acetate (R02059, EC 3.5.1.25). Catalysed by N-acetylglucosamine-6-phosphate deacetylase: nagA (KDW99_12905).
Ethanolamine <=> Acetaldehyde. Ethanolamine <=> Acetaldehyde + Ammonia (R00749, EC 4.3.1.7). Catalysed by ethanolamine ammonia-lyase small subunit: eutC (KDW99_02230).
CDP-diacylglycerol <=> Phosphatidylglycerophosphate. CDP-diacylglycerol + sn-Glycerol 3-phosphate <=> CMP + Phosphatidylglycerophosphate (R01801, EC 2.7.8.5). Catalysed by CDP-diacylglycerol---glycerol-3-phosphate 3-phosphatidyltransferase: pgsA (KDW99_14680).
Cardiolipin <=> Phosphatidylglycerol. 2 Phosphatidylglycerol <=> Cardiolipin + Glycerol (R07390, EC 2.7.8.-). Catalysed by cardiolipin synthase A/B: cls (KDW99_05815).
D-Glucose 6-phosphate <=> D-Glucose. ATP + D-Glucose <=> ADP + D-Glucose 6-phosphate (R00299, EC 2.7.1.2). Catalysed by glucokinase: glk.
D-Glucose 6-phosphate <=> D-Fructose 6-phosphate (R00771, EC 5.3.1.9). Catalysed by glucose-6-phosphate isomerase: pgi.
Glutathione <=> Cys-Gly. Glutathione + H2O <=> Cys-Gly + L-Glutamate (R00494, EC 3.4.19.13). Catalysed by gamma-glutamyltranspeptidase / glutathione hydrolase: ggt (KDW99_04250).
Cys-Gly <=> Glycine + L-Cysteine. Cys-Gly + H2O <=> L-Cysteine + Glycine (R00899, EC 3.4.11.2). Catalysed by aminopeptidase N: pepN (KDW99_09860).
Glutathione <=> (5-L-Glutamyl)-L-amino acid. Glutathione + L-Amino acid <=> Cys-Gly + (5-L-Glutamyl)-L-amino acid (R01262, EC 2.3.2.2). Catalysed by gamma-glutamyltranspeptidase / glutathione hydrolase: ggt.
R-S-Glutathione <=> R-S-Cysteinylglycine. R-S-Glutathione + H2O <=> R-S-Cysteinylglycine + L-Glutamate (R03916, EC 2.3.2.2). Catalysed by gamma-glutamyltranspeptidase / glutathione hydrolase: ggt.
R-S-Cysteinylglycine <=> S-Substituted L-cysteine. R-S-Cysteinylglycine + H2O <=> S-Substituted L-cysteine + Glycine (R04951, EC 3.4.11.2). Catalysed by aminopeptidase N: pepN.
Glutathione disulfide <=> Glutathione. 2 Glutathione + NADP+ <=> Glutathione disulfide + NADPH + H+ (R00115, EC 1.8.1.7). Catalysed by glutathione reductase (NADPH): gorA (KDW99_10870).
Glutathione disulfide <=> Glutathione. Hydrogen peroxide + 2 Glutathione <=> Glutathione disulfide + 2 H2O (R00274, EC 1.11.1.9). Catalysed by glutathione peroxidase: KDW99_08515.
ITP <=> IDP. ITP + H2O <=> IDP + Orthophosphate (R00719, EC 3.6.1.73). Catalysed by inosine/xanthosine triphosphatase: yjjX (KDW99_10270).
ITP <=> IMP. ITP + H2O <=> IMP + Diphosphate (R00720, EC 3.6.1.66). Catalysed by XTP/dITP diphosphohydrolase: rdgB; nucleoside triphosphate diphosphatase: mazG.
ITP <=> IDP. ATP + IDP <=> ADP + ITP (R00722, EC 2.7.4.6). Catalysed by nucleoside-diphosphate kinase: ndk.
Ethanol <=> Acetaldehyde. Ethanol + NAD+ <=> Acetaldehyde + NADH + H+ (R00754, EC 1.1.1.1). Catalysed by alcohol dehydrogenase: KDW99_01015; alcohol dehydrogenase, propanol-preferring: adhP.
5-Methylcytosine <=> Thymine. 5-Methylcytosine + H2O <=> Thymine + Ammonia (R01411, EC 3.5.4.1). Catalysed by cytosine/creatinine deaminase: KDW99_08170, codA.
D-Xylose <=> D-Xylulose (R01432, EC 5.3.1.5). Catalysed by xylose isomerase: xylA.
Cob(I)alamin <=> Cobamide coenzyme. ATP + Cob(I)alamin <=> Triphosphate + Cobamide coenzyme (R01492, EC 2.5.1.17). Catalysed by cob(I)alamin adenosyltransferase: cobO.
Deoxycytidine <=> dCMP. dCMP + H2O <=> Deoxycytidine + Orthophosphate (R01664, EC 3.1.3.5, 3.1.3.-). Catalysed by 5'/3'-nucleotidase: surE; pyrimidine 5'-nucleotidase: yjjG; 5'-nucleotidase / UDP-sugar diphosphatase: KDW99_19805.
Pyridoxal <=> Pyridoxamine. Pyridoxamine + H2O + Oxygen <=> Pyridoxal + Ammonia + Hydrogen peroxide (R01710, EC 1.4.3.5). Catalysed by pyridoxamine 5'-phosphate oxidase: pdxH.
Pyridoxal <=> Pyridoxine. Pyridoxine + Oxygen <=> Pyridoxal + Hydrogen peroxide (R01711, EC 1.4.3.5). Catalysed by pyridoxamine 5'-phosphate oxidase: pdxH.
(R)-S-Lactoylglutathione <=> (R)-Lactate. (R)-S-Lactoylglutathione + H2O <=> Glutathione + (R)-Lactate (R01736, EC 3.1.2.6). Catalysed by hydroxyacylglutathione hydrolase: gloB (KDW99_12715).
O-Acetyl-L-homoserine <=> L-Homoserine. Acetyl-CoA + L-Homoserine <=> CoA + O-Acetyl-L-homoserine (R01776, EC 2.3.1.31). Catalysed by homoserine O-acetyltransferase/O-succinyltransferase: KDW99_19700.
Glutathionylspermidine <=> Spermidine + Glutathione. ATP + Glutathione + Spermidine <=> ADP + Orthophosphate + Glutathionylspermidine (R01917, EC 6.3.1.8). Catalysed by glutathionylspermidine amidase/synthetase: gss (KDW99_00965).
Glutathionylspermidine <=> Spermidine + Glutathione. Glutathionylspermidine + H2O <=> Glutathione + Spermidine (R01918, EC 3.5.1.78). Catalysed by glutathionylspermidine amidase/synthetase: gss.
D-Glucosamine <=> D-Glucosamine 6-phosphate. ATP + D-Glucosamine <=> ADP + D-Glucosamine 6-phosphate (R01961, EC 2.7.1.8). Catalysed by glucosamine kinase: KDW99_12910.
Nicotinamide-beta-riboside <=> Nicotinamide D-ribonucleotide. Nicotinamide D-ribonucleotide + H2O <=> Nicotinamide-beta-riboside + Orthophosphate (R02323, EC 3.1.3.5). Catalysed by 5'/3'-nucleotidase: surE; 5'-nucleotidase / UDP-sugar diphosphatase: KDW99_19805.
Nicotinamide D-ribonucleotide <=> NAD+. NAD+ + H2O <=> AMP + Nicotinamide D-ribonucleotide (R00103, EC 3.6.1.22, 3.6.1.9). Catalysed by NAD+ diphosphatase: nudC; nucleoside triphosphate diphosphatase: mazG.
Nicotinamide D-ribonucleotide <=> NAD+. ATP + Nicotinamide D-ribonucleotide <=> Diphosphate + NAD+ (R00137, EC 2.7.7.18). Catalysed by nicotinate-nucleotide adenylyltransferase: nadD.
L-Rhamnose <=> L-Rhamnulose (R02437, EC 5.3.1.14). Catalysed by L-rhamnose isomerase / sugar isomerase: rhaI (KDW99_17175).
Deoxycytidine <=> Deoxyuridine. Deoxycytidine + H2O <=> Deoxyuridine + Ammonia (R02485, EC 3.5.4.5). Catalysed by cytidine deaminase: KDW99_02755.
Deoxyuridine <=> dUMP. ATP + Deoxyuridine <=> ADP + dUMP (R02099, EC 2.7.1.21). Catalysed by thymidine kinase: KDW99_06900.
Deoxyuridine <=> dUMP. dUMP + H2O <=> Deoxyuridine + Orthophosphate (R02102, EC 3.1.3.5, 3.1.3.-). Catalysed by 5'/3'-nucleotidase: surE; pyrimidine 5'-nucleotidase: yjjG; 5'-nucleotidase / UDP-sugar diphosphatase: KDW99_19805.
beta-D-Fructose 6-phosphate <=> alpha-D-Glucose 6-phosphate. alpha-D-Glucose 6-phosphate <=> beta-D-Fructose 6-phosphate (R02740, EC 5.3.1.9). Catalysed by glucose-6-phosphate isomerase: pgi.
3-Oxoacyl-[acyl-carrier protein] <=> (3R)-3-Hydroxyacyl-[acyl-carrier protein]. (3R)-3-Hydroxyacyl-[acyl-carrier protein] + NADP+ <=> 3-Oxoacyl-[acyl-carrier protein] + NADPH + H+ (R02767, EC 1.1.1.100). Catalysed by 3-oxoacyl-[acyl-carrier protein] reductase: fabG.
(3R)-3-Hydroxyacyl-[acyl-carrier protein] <=> trans-2,3-Dehydroacyl-[acyl-carrier protein]. (3R)-3-Hydroxyacyl-[acyl-carrier protein] <=> trans-2,3-Dehydroacyl-[acyl-carrier protein] + H2O (R10208, EC 4.2.1.59). Catalysed by 3-hydroxyacyl-[acyl-carrier protein] dehydratase / trans-2-decenoyl-[acyl-carrier protein] isomerase: fabA; 3-hydroxyacyl-[acyl-carrier-protein] dehydratase: fabZ.
UDPMurNAc(oyl-L-Ala-D-gamma-Glu-L-Lys-D-Ala-D-Ala) <=> MurAc(oyl-L-Ala-D-gamma-Glu-L-Lys-D-Ala-D-Ala)-diphospho-undecaprenol. UDPMurNAc(oyl-L-Ala-D-gamma-Glu-L-Lys-D-Ala-D-Ala) + di-trans,poly-cis-Undecaprenyl phosphate <=> UMP + MurAc(oyl-L-Ala-D-gamma-Glu-L-Lys-D-Ala-D-Ala)-diphospho-undecaprenol (R05629, EC 2.7.8.13). Catalysed by phospho-N-acetylmuramoyl-pentapeptide-transferase: mraY.
MurAc(oyl-L-Ala-D-gamma-Glu-L-Lys-D-Ala-D-Ala)-diphospho-undecaprenol <=> Undecaprenyl-diphospho-N-acetylmuramoyl-(N-acetylglucosamine)-L-alanyl-gamma-D-glutamyl-L-lysyl-D-alanyl-D-alanine. MurAc(oyl-L-Ala-D-gamma-Glu-L-Lys-D-Ala-D-Ala)-diphospho-undecaprenol + UDP-N-acetyl-alpha-D-glucosamine <=> Undecaprenyl-diphospho-N-acetylmuramoyl-(N-acetylglucosamine)-L-alanyl-gamma-D-glutamyl-L-lysyl-D-alanyl-D-alanine + UDP (R05662, EC 2.4.1.227). Catalysed by UDP-N-acetylglucosamine--N-acetylmuramyl-(pentapeptide) pyrophosphoryl-undecaprenol N-acetylglucosamine transferase: murG.
XTP <=> Xanthosine 5'-phosphate. XTP + H2O <=> Xanthosine 5'-phosphate + Diphosphate (R02720, EC 3.6.1.66). Catalysed by XTP/dITP diphosphohydrolase: rdgB.
UDP-N-acetylmuramoyl-L-alanine <=> UDP-N-acetylmuramate. ATP + UDP-N-acetylmuramate + L-Alanine <=> ADP + Orthophosphate + UDP-N-acetylmuramoyl-L-alanine (R03193, EC 6.3.2.8). Catalysed by UDP-N-acetylmuramate--alanine ligase: murC (KDW99_11925).
2-Carboxy-2,5-dihydro-5-oxofuran-2-acetate <=> 2-Oxo-2,3-dihydrofuran-5-acetate. 2-Carboxy-2,5-dihydro-5-oxofuran-2-acetate <=> 2-Oxo-2,3-dihydrofuran-5-acetate + CO2 (R03470, EC 4.1.1.44). Catalysed by 4-carboxymuconolactone decarboxylase: KDW99_07375.
2',3'-Cyclic AMP <=> 3'-AMP. 2',3'-Cyclic AMP + H2O <=> 3'-AMP (R03537, EC 3.1.4.16). Catalysed by 2',3'-cyclic-nucleotide 2'-phosphodiesterase / 3'-nucleotidase: KDW99_18580.
3'-AMP <=> Adenosine. 3'-AMP + H2O <=> Adenosine + Orthophosphate (R01562, EC 3.1.3.6). Catalysed by 2',3'-cyclic-nucleotide 2'-phosphodiesterase / 3'-nucleotidase: KDW99_18580; 5'/3'-nucleotidase: surE.
2',3'-Cyclic UMP <=> 3'-UMP. 2',3'-Cyclic UMP + H2O <=> 3'-UMP (R03538, EC 3.1.4.16). Catalysed by 2',3'-cyclic-nucleotide 2'-phosphodiesterase / 3'-nucleotidase: KDW99_18580.
3'-UMP <=> Uridine. 3'-UMP + H2O <=> Uridine + Orthophosphate (R01877, EC 3.1.3.6). Catalysed by 2',3'-cyclic-nucleotide 2'-phosphodiesterase / 3'-nucleotidase: KDW99_18580; 5'/3'-nucleotidase: surE.
Carbamate <=> Carbamoyl phosphate. ATP + Carbamate <=> ADP + Carbamoyl phosphate (R01395, EC 6.3.5.5). Catalysed by carbamoyl-phosphate synthase large subunit: carB; carbamoyl-phosphate synthase small subunit: carA.
L-Selenocysteine <=> L-Alanine + Hydrogen selenide. L-Selenocysteine + Reduced acceptor <=> Hydrogen selenide + L-Alanine + Acceptor (R03599, EC 4.4.1.16). Catalysed by cysteine desulfurase / selenocysteine lyase: KDW99_05855.
Glutaminyl-tRNA <=> L-Glutamine. ATP + L-Glutamine + tRNA(Gln) <=> AMP + Diphosphate + Glutaminyl-tRNA (R03652, EC 6.1.1.18). Catalysed by glutaminyl-tRNA synthetase: KDW99_09545.
Glutaminyl-tRNA <=> L-Glutamyl-tRNA(Gln). Glutaminyl-tRNA + L-Glutamate + Orthophosphate + ADP <=> L-Glutamyl-tRNA(Gln) + L-Glutamine + ATP + H2O (R03905, EC 6.3.5.7). Catalysed by aspartyl-tRNA(Asn)/glutamyl-tRNA(Gln) amidotransferase subunit B: gatB (KDW99_09110); aspartyl-tRNA(Asn)/glutamyl-tRNA(Gln) amidotransferase subunit C: gatC (KDW99_09120).
2',3'-Cyclic CMP <=> 3'-CMP. 2',3'-Cyclic CMP + H2O <=> 3'-CMP (R03929, EC 3.1.4.16). Catalysed by 2',3'-cyclic-nucleotide 2'-phosphodiesterase / 3'-nucleotidase: KDW99_18580.
3'-CMP <=> Cytidine. 3'-CMP + H2O <=> Cytidine + Orthophosphate (R02370, EC 3.1.3.6). Catalysed by 2',3'-cyclic-nucleotide 2'-phosphodiesterase / 3'-nucleotidase: KDW99_18580; 5'/3'-nucleotidase: surE.
3-Hydroxyisovaleryl-CoA <=> 3-Methylcrotonyl-CoA. 3-Hydroxyisovaleryl-CoA <=> 3-Methylcrotonyl-CoA + H2O (R04137, EC 4.2.1.17). Catalysed by 3-hydroxyacyl-CoA dehydrogenase / enoyl-CoA hydratase / 3-hydroxybutyryl-CoA epimerase / enoyl-CoA isomerase: fadB.
(2S,3S)-3-Hydroxy-2-methylbutanoyl-CoA <=> 2-Methylacetoacetyl-CoA. (2S,3S)-3-Hydroxy-2-methylbutanoyl-CoA + NAD+ <=> 2-Methylacetoacetyl-CoA + NADH + H+ (R04203, EC 1.1.1.35). Catalysed by 3-hydroxyacyl-CoA dehydrogenase / enoyl-CoA hydratase / 3-hydroxybutyryl-CoA epimerase / enoyl-CoA isomerase: fadB.
(2S,3S)-3-Hydroxy-2-methylbutanoyl-CoA <=> 2-Methylbut-2-enoyl-CoA. (2S,3S)-3-Hydroxy-2-methylbutanoyl-CoA <=> 2-Methylbut-2-enoyl-CoA + H2O (R04204, EC 4.2.1.17). Catalysed by 3-hydroxyacyl-CoA dehydrogenase / enoyl-CoA hydratase / 3-hydroxybutyryl-CoA epimerase / enoyl-CoA isomerase: fadB.
L-Selenocystathionine <=> Selenohomocysteine. L-Selenocystathionine + H2O <=> Selenohomocysteine + Ammonia + Pyruvate (R04941, EC 4.4.1.13). Catalysed by cysteine-S-conjugate beta-lyase: KDW99_15905.
Selenohomocysteine <=> L-Selenomethionine. Selenohomocysteine + 5-Methyltetrahydropteroyltri-L-glutamate <=> L-Selenomethionine + Tetrahydropteroyltri-L-glutamate (R09365, EC 2.1.1.13). Catalysed by 5-methyltetrahydrofolate--homocysteine methyltransferase: metH.
L-Selenomethionine <=> Selenomethionyl-tRNA(Met). ATP + L-Selenomethionine + tRNA(Met) <=> AMP + Diphosphate + Selenomethionyl-tRNA(Met) (R04773, EC 6.1.1.10). Catalysed by methionyl-tRNA synthetase: metG (KDW99_13730).
2',3'-Cyclic GMP <=> Guanosine 3'-phosphate. 2',3'-Cyclic GMP + H2O <=> Guanosine 3'-phosphate (R05135, EC 3.1.4.16). Catalysed by 2',3'-cyclic-nucleotide 2'-phosphodiesterase / 3'-nucleotidase: KDW99_18580.
Guanosine 3'-phosphate <=> Guanosine. Guanosine 3'-phosphate + H2O <=> Guanosine + Orthophosphate (R02148, EC 3.1.3.6). Catalysed by 2',3'-cyclic-nucleotide 2'-phosphodiesterase / 3'-nucleotidase: KDW99_18580; 5'/3'-nucleotidase: surE.
trans-3-Chloroallyl aldehyde <=> trans-3-Chloro-2-propene-1-ol. trans-3-Chloro-2-propene-1-ol + NAD+ <=> trans-3-Chloroallyl aldehyde + NADH + H+ (R05233, EC 1.1.1.1). Catalysed by alcohol dehydrogenase: KDW99_01015; alcohol dehydrogenase, propanol-preferring: adhP.
cis-3-Chloroallyl aldehyde <=> cis-3-Chloro-2-propene-1-ol. cis-3-Chloro-2-propene-1-ol + NAD+ <=> cis-3-Chloroallyl aldehyde + NADH + H+ (R05234, EC 1.1.1.1). Catalysed by alcohol dehydrogenase: KDW99_01015; alcohol dehydrogenase, propanol-preferring: adhP.
D-Galactarate <=> 5-Dehydro-4-deoxy-D-glucarate. D-Galactarate <=> 5-Dehydro-4-deoxy-D-glucarate + H2O (R05608, EC 4.2.1.42). Catalysed by galactarate dehydratase: garD (KDW99_02420).
Cobalt-precorrin 3 <=> Cobalt-precorrin 4. Cobalt-precorrin 3 + S-Adenosyl-L-methionine <=> Cobalt-precorrin 4 + S-Adenosyl-L-homocysteine (R05809, EC 2.1.1.131). Catalysed by precorrin-3B C17-methyltransferase / cobalt-factor III methyltransferase: cobJ.
FADH2 <=> FAD. FADH2 + NAD+ <=> FAD + NADH + H+ (R09748, EC 1.5.1.36). Catalysed by 4-hydroxyphenylacetate 3-hydroxylase, reductase component: KDW99_14405.
Reduced riboflavin <=> Riboflavin. Reduced riboflavin + NAD+ <=> Riboflavin + NADH + H+ (R09750, EC 1.5.1.36). Catalysed by 4-hydroxyphenylacetate 3-hydroxylase, reductase component: KDW99_14405.
1D-chiro-Inositol <=> 1-Keto-D-chiro-inositol. 1D-chiro-Inositol + NAD+ <=> 1-Keto-D-chiro-inositol + NADH + H+ (R09951, EC 1.1.1.369). Catalysed by myo-inositol 2-dehydrogenase / D-chiro-inositol 1-dehydrogenase: iolG.
Linamarin <=> Acetone cyanohydrin. Linamarin + H2O <=> Acetone cyanohydrin + beta-D-Glucose (R10040, EC 3.2.1.21). Catalysed by beta-glucosidase: KDW99_19510.
(S)-2-Aminobutanoate <=> 2-Oxobutanoate. (S)-2-Aminobutanoate + 2-Oxoglutarate <=> 2-Oxobutanoate + L-Glutamate (R10991, EC 2.6.1.42). Catalysed by branched-chain amino acid aminotransferase: KDW99_13400.
gamma-L-Glutamyl-L-2-aminobutyrate <=> Ophthalmate. ATP + gamma-L-Glutamyl-L-2-aminobutyrate + Glycine <=> ADP + Orthophosphate + Ophthalmate (R10994, EC 6.3.2.3). Catalysed by glutathione synthase: gshB.
Oxamate <=> Oxalate. Oxamate + H2O <=> Oxalate + Ammonia (R11617, EC 3.5.1.126). Catalysed by oxamate amidohydrolase: KDW99_02140.
Daidzin <=> Daidzein. Daidzin + H2O <=> Daidzein + beta-D-Glucose (R13051, EC 3.2.1.21). Catalysed by beta-glucosidase: KDW99_19510.
Acyl-[acyl-carrier protein] + Malonyl-[acyl-carrier protein] <=> 3-Oxoacyl-[acyl-carrier protein] + CO2 + Acyl-carrier protein (R02768, EC 2.3.1.179, 2.3.1.41). Catalysed by 3-oxoacyl-[acyl-carrier-protein] synthase I: fabB; 3-oxoacyl-[acyl-carrier-protein] synthase II: fabF.

[Other genes on the map]
cydX (KDW99_06570): cytochrome bd-I ubiquinol oxidase subunit X [K00424; EC 7.1.1.7]
atpB (KDW99_20305): F0F1 ATP synthase subunit A [K02108]
atpE (KDW99_20300): F-type H+-transporting ATPase subunit c [K02110]
atpA (KDW99_20285): F-type H+/Na+-transporting ATPase subunit alpha [K02111; EC 7.1.2.2, 7.2.2.1]
atpD (KDW99_20275): F-type H+/Na+-transporting ATPase subunit beta [K02112; EC 7.1.2.2, 7.2.2.1]
atpG (KDW99_20280): F-type H+-transporting ATPase subunit gamma [K02115]
cyoC (KDW99_00395): cytochrome o ubiquinol oxidase subunit III [K02299]
cyoD (KDW99_00400): cytochrome o ubiquinol oxidase subunit IV [K02300]
nagB (KDW99_12915): glucosamine-6-phosphate deaminase [K02564; EC 3.5.99.6]
mtgA (KDW99_01065): peptidoglycan glycosyltransferase [K03814; EC 2.4.99.28]
KDW99_18770: penicillin-binding protein 1A [K05366; EC 2.4.99.28, 3.4.16.4]
pbpC (KDW99_00470): penicillin-binding protein 1C [K05367; EC 2.4.99.28]
mrdA (KDW99_07095): penicillin-binding protein 2 [K05515; EC 3.4.16.4]

This pathway is Metabolic pathways - Marinomonas rhizomae.
KEGG pathway mrhi01100

[Modules complete in this genome]
Valine/isoleucine biosynthesis, pyruvate => valine / 2-oxobutanoate => isoleucine (M00019)
Serine biosynthesis, glycerate-3P => serine (M00020)
Cysteine biosynthesis, serine => cysteine (M00021)
Shikimate pathway, phosphoenolpyruvate + erythrose-4P => chorismate (M00022)
Tryptophan biosynthesis, chorismate => tryptophan (M00023)
Phenylalanine biosynthesis, chorismate => phenylpyruvate => phenylalanine (M00024)
Histidine biosynthesis, PRPP => histidine (M00026)
Ornithine biosynthesis, glutamate => ornithine (M00028)
De novo purine biosynthesis, PRPP + glutamine => IMP (M00048)
Adenine ribonucleotide biosynthesis, IMP => ADP,ATP (M00049)
Guanine ribonucleotide biosynthesis, IMP => GDP,GTP (M00050)
Pyrimidine ribonucleotide biosynthesis, UMP => UDP/UTP,CDP/CTP (M00052)
Ectoine biosynthesis, aspartate => ectoine (M00033)
Deoxyribonucleotide biosynthesis, ADP/GDP/CDP/UDP => dATP/dGTP/dCTP/dUTP (M00053)
beta-Oxidation, acyl-CoA synthesis (M00086)
KDO2-lipid A biosynthesis, Raetz pathway, LpxL-LpxM type (M00060)
CMP-KDO biosynthesis, ribulose-5P => CMP-KDO (M00063)
Histidine degradation, histidine => N-formiminoglutamate => glutamate (M00045)
Succinate dehydrogenase, prokaryotes (M00149)
Citrate cycle, first carbon oxidation, oxaloacetate => 2-oxoglutarate (M00010)
Citrate cycle, second carbon oxidation, 2-oxoglutarate => oxaloacetate (M00011)
Glycolysis, core module involving three-carbon compounds (M00002)
Gluconeogenesis, oxaloacetate => fructose-6P (M00003)
PRPP biosynthesis, ribose-5P => PRPP (M00005)
Pantothenate biosynthesis, valine/L-aspartate => pantothenate (M00119)
Pentose phosphate pathway, non-oxidative phase, fructose-6P => ribose-5P (M00007)
Entner-Doudoroff pathway, glucose-6P => glyceraldehyde-3P + pyruvate (M00008)
Lysine biosynthesis, succinyl-DAP pathway, aspartate => lysine (M00016)
Coenzyme A biosynthesis, pantothenate => CoA (M00120)
Heme biosynthesis, plants and bacteria, glutamate => heme (M00121)
Cobalamin biosynthesis, cobyrinate a,c-diamide => cobalamin (M00122)
Biotin biosynthesis, pimeloyl-ACP/CoA => biotin (M00123)
Pyridoxal phosphate biosynthesis, erythrose-4P => pyridoxal-P (M00124)
UDP-Glc biosynthesis, Glc => UDP-Glc (M00549)
Betaine biosynthesis, choline => betaine (M00555)
Glycine cleavage system (M00621)
Cytochrome o ubiquinol oxidase (M00417)
Isoleucine biosynthesis, threonine => 2-oxobutanoate => isoleucine (M00570)
F-type ATPase, prokaryotes and chloroplasts (M00157)
Phosphate acetyltransferase-acetate kinase pathway, acetyl-CoA => acetate (M00579)
Leucine biosynthesis, 2-oxoisovalerate => 2-oxoisocaproate (M00432)
Fatty acid biosynthesis, initiation (M00082)
Fatty acid biosynthesis, elongation (M00083)
Pyruvate oxidation, pyruvate => acetyl-CoA (M00307)
Phosphatidylethanolamine (PE) biosynthesis, PA => PS => PE (M00093)
Arginine biosynthesis, ornithine => arginine (M00844)
Glycogen biosynthesis, glucose-1P => glycogen/starch (M00854)
Lipoic acid biosynthesis, plants and bacteria, octanoyl-ACP => dihydrolipoyl-E2/H (M00881)
Pyrimidine deoxyribonucleotide biosynthesis, UDP => dTTP (M00938)
Betaine degradation, bacteria, betaine => pyruvate (M00975)
Proline degradation, proline => glutamate (M00970)
Guanine ribonucleotide degradation, GMP => Urate (M00959)
UDP-GlcNAc biosynthesis, prokaryotes, Fru-6P => UDP-GlcNAc (M00909)
Adenine ribonucleotide degradation, AMP => Urate (M00958)
Thiamine salvage pathway, HMP/HET => TMP (M00899)
UDP-MurNAc biosynthesis, Fru-6P => UDP-MurNAc (M00995)
Dimethylsulfoniopropionate (DMSP) degradation, cleavage pathway, DMSP => acetyl-CoA (M00991)
UDP-ManNAcA biosynthesis, UDP-GlcNAc => UDP-ManNAcA (M01014)
Methylcitrate cycle (M00982)

[Related pathways]
Glycolysis / Gluconeogenesis; Citrate cycle (TCA cycle); Pentose phosphate pathway; Pentose and glucuronate interconversions; Fructose and mannose metabolism; Galactose metabolism; Ascorbate and aldarate metabolism; Fatty acid biosynthesis; Fatty acid degradation; Ubiquinone and other terpenoid-quinone biosynthesis; Oxidative phosphorylation; Arginine biosynthesis; Purine metabolism; Pyrimidine metabolism; Alanine, aspartate and glutamate metabolism; Glycine, serine and threonine metabolism; Monobactam biosynthesis; Cysteine and methionine metabolism; Valine, leucine and isoleucine degradation; Valine, leucine and isoleucine biosynthesis; Lysine biosynthesis; Lysine degradation; Arginine and proline metabolism; Carbapenem biosynthesis; Histidine metabolism; Tyrosine metabolism; Phenylalanine metabolism; Chlorocyclohexane and chlorobenzene degradation; Benzoate degradation; Fluorobenzoate degradation; Tryptophan metabolism; Phenylalanine, tyrosine and tryptophan biosynthesis; Novobiocin biosynthesis; beta-Alanine metabolism; Taurine and hypotaurine metabolism; Phosphonate and phosphinate metabolism; Selenocompound metabolism; Cyanoamino acid metabolism; D-Amino acid metabolism; Glutathione metabolism; Starch and sucrose metabolism; Amino sugar and nucleotide sugar metabolism; Streptomycin biosynthesis; Lipopolysaccharide biosynthesis; O-Antigen nucleotide sugar biosynthesis; Exopolysaccharide biosynthesis; Peptidoglycan biosynthesis; Teichoic acid biosynthesis; Glycerolipid metabolism; Inositol phosphate metabolism; Glycerophospholipid metabolism; Ether lipid metabolism; alpha-Linolenic acid metabolism; Sphingolipid metabolism; Pyruvate metabolism; Xylene degradation; Toluene degradation; Chloroalkane and chloroalkene degradation; Naphthalene degradation; Aminobenzoate degradation; Glyoxylate and dicarboxylate metabolism; Nitrotoluene degradation; Propanoate metabolism; Styrene degradation; Butanoate metabolism; C5-Branched dibasic acid metabolism; One carbon pool by folate; Methane metabolism; Carbon fixation by Calvin cycle; Other carbon fixation pathways; Thiamine metabolism; Riboflavin metabolism; Vitamin B6 metabolism; Nicotinate and nicotinamide metabolism; Pantothenate and CoA biosynthesis; Biotin metabolism; Lipoic acid metabolism; Folate biosynthesis; Porphyrin metabolism; Terpenoid backbone biosynthesis; Limonene degradation; Pinene, camphor and geraniol degradation; Nitrogen metabolism; Sulfur metabolism; Caprolactam degradation; Degradation of flavonoids; Biosynthesis of various plant secondary metabolites; Biosynthesis of unsaturated fatty acids; Biosynthesis of siderophore group nonribosomal peptides
